Nitrogen metabolism in Escherichia coli (strain SMS-3-5 / SECEC)
Subsystem of Path2Models BMID000000140355, a genome-scale metabolic model of Escherichia coli (strain SMS-3-5 / SECEC). It holds 22 reactions and 46 genes.
The model assigns no subsystems; reactions are grouped by the KEGG pathway of their KEGG reaction, so a group may be only a fragment of its pathway. Arrows are two-way because the pipeline did not curate directions.

reaction | equation | compartment | EC | gene rule | PMID
L-Glutamate:ammonia ligase (ADP-forming) | H(+) + L-glutamine zwitterion + ADP + phosphate ⇌ NH4(+) + ATP + L-glutamate | intracellular | 6.3.1.2 | EcSMS35_4255 or EcSMS35_0528 or EcSMS35_1648 or MetaCyc_GHHB_4249_MONOMER | -
L-Glutamate:NADP+ oxidoreductase (transaminating) | H(+) + 2-oxoglutarate + L-glutamine zwitterion + NADPH ⇌ NADP(+) + 2 L-glutamate | intracellular | 1.4.1.13 | EcSMS35_3508 or EcSMS35_3509 or EcSMS35_1429 or EcSMS35_2192 or EcSMS35_0693 or MetaCyc_GHHB_3505_MONOMER or MetaCyc_GHHB_3506_MONOMER | -
L-glutamate:NAD+ oxidoreductase (transaminating) | H(+) + NADH(2-) + 2-oxoglutarate + L-glutamine zwitterion ⇌ NAD(+) + 2 L-glutamate | intracellular | 1.4.1.14 | EcSMS35_3508 or EcSMS35_3509 or EcSMS35_1429 or EcSMS35_2192 or EcSMS35_0693 | -
L-Glutamate:NADP+ oxidoreductase (deaminating) | H2O + NADP(+) + L-glutamate ⇌ H(+) + NH4(+) + 2-oxoglutarate + NADPH | intracellular | 1.4.1.13, 1.4.1.2, 1.4.1.3, 1.4.1.4 | EcSMS35_1429 or EcSMS35_2192 or EcSMS35_3508 or EcSMS35_3509 or MetaCyc_GHHB_1427_MONOMER or MetaCyc_GHHB_3505_MONOMER or MetaCyc_GHHB_3506_MONOMER | -
L-glutamate:NAD+ oxidoreductase (deaminating) | H2O + NAD(+) + L-glutamate ⇌ H(+) + NADH(2-) + NH4(+) + 2-oxoglutarate | intracellular | 1.4.1.2, 1.4.1.3, 1.4.1.4 | EcSMS35_1429 or EcSMS35_2192 or EcSMS35_3508 or EcSMS35_3509 or MetaCyc_GHHB_1427_MONOMER | -
NIRBD-RXN.c | 5 H(+) + 3 NADH(2-) + nitrite ⇌ NH4(+) + 2 H2O + 3 NAD(+) | intracellular | 1.6.6.-, 1.7.1.4 | EcSMS35_3647 or EcSMS35_3648 or EcSMS35_4532 | -
nitrite:NAD+ oxidoreductase | H(+) + NADH(2-) + nitrate ⇌ nitrite + H2O + NAD(+) | intracellular | 1.17.3.2, 1.7.1.1, 1.7.1.2 | EcSMS35_1706 or EcSMS35_1707 or EcSMS35_1708 or EcSMS35_1709 or EcSMS35_1912 or EcSMS35_1913 or EcSMS35_1914 or EcSMS35_1915 or EcSMS35_2351 or EcSMS35_2354 | -
ammonia:NAD+ oxidoreductase | 2 H(+) + NADH(2-) + hydroxylamine ⇌ NH4(+) + H2O + NAD(+) | intracellular | 1.7.1.10, 1.7.99.1 | MetaCyc_GHHB_900_MONOMER | -
ammonia:ferricytochrome-c oxidoreductase | 6 H(+) + nitrite + 6 ferrocytochrome c ⇌ NH4(+) + 2 H2O + 6 ferricytochrome c | intracellular | 1.7.2.2 | EcSMS35_4532 or EcSMS35_3647 or EcSMS35_3648 | -
Nitrite reductase (NAD(P)H) | 5 H(+) + nitrite + 3 NADPH ⇌ NH4(+) + 2 H2O + 3 NADP(+) | intracellular | 1.7.1.4 | EcSMS35_3647 or EcSMS35_3648 or EcSMS35_4532 or MetaCyc_GHHB_3643_MONOMER or MetaCyc_GHHB_3644_MONOMER | -
nitrite:NADP+ oxidoreductase | H(+) + nitrate + NADPH ⇌ nitrite + H2O + NADP(+) | intracellular | 1.7.1.1, 1.7.1.2, 1.7.1.3 | EcSMS35_1706 or EcSMS35_1707 or EcSMS35_1708 or EcSMS35_1709 or EcSMS35_1912 or EcSMS35_1913 or EcSMS35_1914 or EcSMS35_1915 or EcSMS35_2351 or EcSMS35_2354 | -
nitrous-oxide:NADP+ oxidoreductase | H2O + NADP(+) + dinitrogen oxide ⇌ H(+) + 2 nitric oxide + NADPH | intracellular | 1.7.1.14, 1.7.2.5 | MetaCyc_GHHB_2831_MONOMER | -
nitrite:acceptor oxidoreductase | nitrite + H2O + an oxidized electron acceptor ⇌ nitrate + AH2 | intracellular | 1.7.99.4 | EcSMS35_1706 or EcSMS35_1707 or EcSMS35_1708 or EcSMS35_1709 or EcSMS35_1912 or EcSMS35_1913 or EcSMS35_1914 or EcSMS35_1915 or EcSMS35_2351 or EcSMS35_2354 or MetaCyc_GHHB_1704_MONOMER or MetaCyc_GHHB_1705_MONOMER or MetaCyc_GHHB_1707_MONOMER or MetaCyc_GHHB_1910_MONOMER or MetaCyc_GHHB_1912_MONOMER or MetaCyc_GHHB_1913_MONOMER or MetaCyc_GHHB_2352_MONOMER | -
nitrite:ferredoxin oxidoreductase | nitrite + 2 oxidized ferredoxin + H2O ⇌ 2 reduced ferredoxin + nitrate | intracellular | 1.7.7.2 | EcSMS35_1706 or EcSMS35_1707 or EcSMS35_1708 or EcSMS35_1709 or EcSMS35_1912 or EcSMS35_1913 or EcSMS35_1914 or EcSMS35_1915 or EcSMS35_2351 or EcSMS35_2354 | -
reduced ferredoxin:dinitrogen oxidoreductase (ATP-hydrolysing) | 8 H(+) + 8 reduced ferredoxin + 16 H2O + 16 ATP + dinitrogen ⇌ 2 NH4(+) + 8 oxidized ferredoxin + 16 ADP + 16 phosphate + H2 | intracellular | 1.18.6.1 | EcSMS35_0706 | -
Ammonia:ferredoxin oxidoreductase | 7 H(+) + nitrite + 6 reduced ferredoxin ⇌ NH4(+) + 6 oxidized ferredoxin + 2 H2O | intracellular | 1.7.7.1 | EcSMS35_3647 or EcSMS35_3648 or EcSMS35_4532 | -
Reduced flavodoxin:dinitrogen oxidoreductase (ATP-hydrolysing) | H2O + ATP + 6 a reduced flavodoxin + dinitrogen ⇌ 2 NH4(+) + 6 an oxidized flavodoxin + ADP + phosphate | intracellular | 1.19.6.1 | EcSMS35_0706 | -
Carbon-dioxide:ammonia ligase (ADP-forming,carbamate-phosphorylating) | 3 H(+) + carbamoyl phosphate(2-) + 2 ADP + phosphate ⇌ CO(2) + NH4(+) + H2O + 2 ATP | intracellular | 6.3.4.16 | EcSMS35_0353 or EcSMS35_0566 or EcSMS35_3007 or EcSMS35_4199 | -
carbonate hydro-lyase (carbon-dioxide-forming) | H(+) + bicarbonate ⇌ CO(2) + H2O | intracellular | 1.6.5.4, 4.2.1.1 | EcSMS35_0136 or EcSMS35_0370 or MetaCyc_GHHB_136_MONOMER or MetaCyc_GHHB_368_MONOMER | -
Cyanate C-N-lyase | H(+) + CO(2) + carbamate ⇌ H(+) + isocyanic acid + bicarbonate | intracellular | 4.2.1.104 | EcSMS35_0371 | -
carbamate hydro-lyase | 2 H(+) + carbamate ⇌ CO(2) + NH4(+) | intracellular | 3.5.1.110, 4.2.1.104 | - | -
ATP:carbamate phosphotransferase | ATP + carbamate ⇌ carbamoyl phosphate(2-) + ADP | intracellular | 2.7.2.2, 6.3.4.16 | EcSMS35_0353 or EcSMS35_0566 or EcSMS35_3007 or EcSMS35_4199 | -